GA12 biosynthesis in an organism or community that the file does not name
Subsystem of metaCycRxns (SysBioChalmers/RAVEN), a genome-scale metabolic model of an organism or community that the file does not name. It holds 6 reactions.

1. ent-kaur-16-ene,NADPH:oxygen oxidoreductase (hydroxylating)
   ent-Kaurene + O2 + Red-NADPH-Hemoprotein-Reductases => Kaurenol + Flavin + H2O

2. ent-kaurenol 19-dehydrogenase
   Kaurenol + O2 + Red-NADPH-Hemoprotein-Reductases => Kaurenal + Flavin + 2 H2O

3. ent-kaurenal 19-hydroxylase
   Kaurenal + O2 + Red-NADPH-Hemoprotein-Reductases => Kaurenic acid + Flavin + H+ + H2O

4. ent-kaurenoate monooxygenase
   Kaurenic acid + O2 + Red-NADPH-Hemoprotein-Reductases => (-)-Kaur-16-en-7beta-ol-19-oic acid + Flavin + H2O

5. ent-7alpha-hydroxykaur-16-en-19-oate monooxygenase
   (-)-Kaur-16-en-7beta-ol-19-oic acid + O2 + Red-NADPH-Hemoprotein-Reductases => Gibberellin A12 aldehyde + Flavin + 2 H2O

6. GA12-aldehyde monooxygenase
   Gibberellin A12 aldehyde + O2 + Red-NADPH-Hemoprotein-Reductases => Gibberellin A12 + Flavin + H+ + H2O